Phosphatidylcholine Biosynthesis PC(18:2(9Z,12Z)/20:0) (SMP0070190, PW071206)

Organism: Mus musculus
Category: Metabolic
Propagated by homology from PW015330

Description:
Phosphatidylcholines (PC) are a class of phospholipids that incorporate a phosphocholine headgroup into a diacylglycerol backbone. They are the most abundant phospholipid in eukaryotic cell membranes and has both structural and signalling roles. In eukaryotes, there exist two phosphatidylcholine biosynthesis pathways: the Kennedy pathway and the methylation pathway. The Kennedy pathway begins with the direct phosphorylation of free choline into phosphocholine followed by conversion into CDP-choline and subsequently phosphatidylcholine. It is the major synthesis route in animals. The methylation pathway involves the 3 successive methylations of phosphatidylethanolamine to form phosphatidylcholine. The first reaction of the Kennedy pathway involves the cytosol-localized enzyme choline/ethanolamine kinase catalyzing the conversion of choline into phosphocholine. Second, choline-phosphate cytidylyltransferase, localized to the endoplasmic reticulum membrane, catalyzes the conversion of phosphocholine to CDP-choline. Last, choline/ethanolaminephosphotransferase catalyzes phosphatidylcholine biosynthesis from CDP-choline. It requires either magnesium or manganese ions as cofactors. A parallel Kennedy pathway forms phosphatidylethanolamine from ethanolamine - the only difference being a different enzyme, ethanolamine-phosphate cytidylyltransferase, catalyzing the second step. Phosphatidylethanolamine is also synthesized from phosphatidylserine in the mitochondrial membrane by phosphatidylserine decarboxylase. Phosphatidylethanolamine funnels into the methylation pathway in which phosphatidylethanolamine N-methyltransferase (PEMT) then catalyzes three sequential N-methylation steps to convert phosphatidylethanolamine to phosphatidylcholine. PEMT uses S-adenosyl-L-methionine as a methyl donor.

Reactions and transport:
1. PS(18:2(9Z,12Z)/20:0) => PE(18:2(9Z,12Z)/20:0) + Carbon dioxide; enzyme: Phosphatidylserine decarboxylase proenzyme, mitochondrial (Pisd)
2. Transport: PE(18:2(9Z,12Z)/20:0) [Endoplasmic Reticulum Membrane] => PE(18:2(9Z,12Z)/20:0) [Mitochondrial membrane]
3. Transport: PE(18:2(9Z,12Z)/20:0) [Mitochondrial Inner Membrane] => PE(18:2(9Z,12Z)/20:0) [Mitochondrial membrane]
4. PE(18:2(9Z,12Z)/20:0) + S-Adenosylmethionine => S-Adenosylhomocysteine + PE-NMe(18:2(9Z,12Z)/20:0); enzyme: Phosphatidylethanolamine N-methyltransferase (Pemt)
5. PE-NMe(18:2(9Z,12Z)/20:0) + S-Adenosylmethionine => S-Adenosylhomocysteine + PE-NMe2(18:2(9Z,12Z)/20:0); enzyme: Phosphatidylethanolamine N-methyltransferase (Pemt); EC 2.1.1.71
6. S-Adenosylmethionine + PE-NMe2(18:2(9Z,12Z)/20:0) => S-Adenosylhomocysteine + PC(18:2(9Z,12Z)/20:0); enzyme: Phosphatidylethanolamine N-methyltransferase (Pemt); EC 2.1.1.71
7. Transport: PC(18:2(9Z,12Z)/20:0) [Endoplasmic Reticulum Membrane] => PC(18:2(9Z,12Z)/20:0) [Mitochondrial membrane]
8. Ethanolamine + Adenosine triphosphate => Adenosine diphosphate + Hydrogen Ion + O-Phosphoethanolamine; enzyme: Choline kinase alpha (Chka); EC 2.7.1.82
9. Cytidine triphosphate + O-Phosphoethanolamine => CDP-Ethanolamine + Pyrophosphate; enzyme: Ethanolamine-phosphate cytidylyltransferase (Pcyt2); EC 2.7.7.14
10. CDP-Ethanolamine + DG(18:2(9Z,12Z)/20:0/0:0) => Cytidine monophosphate + PE(18:2(9Z,12Z)/20:0); enzyme: Choline/ethanolaminephosphotransferase 1 (Cept1)
11. Choline + Adenosine triphosphate => Adenosine diphosphate + Phosphorylcholine; enzyme: Choline kinase alpha (Chka)
12. Cytidine triphosphate + Phosphorylcholine => CDP-Choline + Pyrophosphate; enzyme: Choline-phosphate cytidylyltransferase A (Pcyt1a); EC 2.7.7.15
13. CDP-Choline + DG(18:2(9Z,12Z)/20:0/0:0) => Cytidine monophosphate + Hydrogen Ion + PC(18:2(9Z,12Z)/20:0); enzyme: Choline/ethanolaminephosphotransferase 1 (Cept1)

Proteins:
Choline-phosphate cytidylyltransferase A (Pcyt1a, P49586); Ethanolamine-phosphate cytidylyltransferase (Pcyt2, Q922E4); Choline kinase alpha (Chka, O54804); Choline/ethanolaminephosphotransferase 1 (Cept1, Q8BGS7); Phosphatidylethanolamine N-methyltransferase (Pemt, Q61907); Phosphatidylserine decarboxylase proenzyme, mitochondrial (Pisd, Q8BSF4)

Metabolites:
Adenosine diphosphate; Adenosine triphosphate; CDP-Choline; CDP-Ethanolamine; Carbon dioxide; Choline; Cytidine monophosphate; Cytidine triphosphate; DG(18:2(9Z,12Z)/20:0/0:0); Ethanolamine; Hydrogen Ion; O-Phosphoethanolamine; PC(18:2(9Z,12Z)/20:0); PE(18:2(9Z,12Z)/20:0); PE-NMe(18:2(9Z,12Z)/20:0); PE-NMe2(18:2(9Z,12Z)/20:0); PS(18:2(9Z,12Z)/20:0); Phosphorylcholine; Pyrophosphate; S-Adenosylhomocysteine; S-Adenosylmethionine